AGORA2 Escherichia coli p0305293 14: Glycerophospholipid metabolism (part 2 of 2)
Organism: Escherichia coli p0305293 14
190 reactions and 28 genes.

98. anteisoheptadecanoyl-CDPdiacylglycerolsn-glycerol-3-phosphate 3-phosphatidyltransferase, EC 2.7.8.5
   CDP-1,2-dianteisoheptadecanoylglycerol (14-methyl-hexadecanoyl, anteiso-C17) + Glycerol 3-phosphate → CMP + H+ + Phosphatidylglycerophosphate (14-methyl-hexadecanoyl, anteiso-C17)  (cytosol)
   Genes: ECP030529314_RS09595 or ECP030529314_RS12520
   MetaNetX MNXR28717

99. anteisoheptadecanoyl-Phosphatidylglycerophosphate phosphohydrolase, EC 3.1.3.27
   H2O + Phosphatidylglycerophosphate (14-methyl-hexadecanoyl, anteiso-C17) → Phosphatidylglycerol (14-methyl-hexadecanoyl, anteiso-C17) + phosphate  (cytosol)
   Genes: ECP030529314_RS04010 or ECP030529314_RS09080
   MetaNetX MNXR28723

100. anteisoheptadecanoyl-CDPdiacylglycerol-serine O-phosphatidyltransferase, EC 2.7.8.8
   CDP-1,2-dianteisoheptadecanoylglycerol (14-methyl-hexadecanoyl, anteiso-C17) + L-serine → CMP + H+ + Phosphatidylserine (14-methyl-hexadecanoyl, anteiso-C17)  (cytosol)
   Genes: ECP030529314_RS16450
   MetaNetX MNXR28684

101. anteisoheptadecanoyl-phosphatidylserine decarboxylase, EC 4.1.1.65
   H+ + Phosphatidylserine (14-methyl-hexadecanoyl, anteiso-C17) → CO2 + Phosphatidylethanolamine (14-methyl-hexadecanoyl, anteiso-C17)  (cytosol)
   Genes: ECP030529314_RS24695
   MetaNetX MNXR28690

102. isotetradecanoyl-glycerol-3-phosphate O-acyltransferase, EC 2.3.1.15
   Glycerol 3-phosphate + H+ + fa1coa,Iso-C14:0 CoA Isotetradecanoyl-CoA → 1-isotetradecanoyl-sn-glycerol 3-phosphate (12-methyl-tridecanoyl, iso-C14) + CoA  (cytosol)
   Genes: ECP030529314_RS24085 or (ECP030529314_RS19455 and ECP030529314_RS07580)
   MetaNetX MNXR28664

103. isotetradecanoyl-1-acylglycerol-3-phosphate O-acyltransferase, EC 2.3.1.51
   1-isotetradecanoyl-sn-glycerol 3-phosphate (12-methyl-tridecanoyl, iso-C14) + fa1coa,Iso-C14:0 CoA Isotetradecanoyl-CoA → CoA + H+ + 1,2-diisotetradecanoyl-sn-glycerol 3-phosphate (12-methyl-tridecanoyl, iso-C14)  (cytosol)
   Genes: ECP030529314_RS19250
   MetaNetX MNXR28673

104. isotetradecanoyl-phosphatidate cytidylyltransferase, EC 2.7.7.41
   CTP + H+ + 1,2-diisotetradecanoyl-sn-glycerol 3-phosphate (12-methyl-tridecanoyl, iso-C14) → CDP-1,2-diisotetradecanoylglycerol (12-methyl-tridecanoyl, iso-C14) + Diphosphate  (cytosol)
   Genes: ECP030529314_RS02765 or ECP030529314_RS09600
   MetaNetX MNXR80503

105. isotetradecanoyl-CDPdiacylglycerolsn-glycerol-3-phosphate 3-phosphatidyltransferase, EC 2.7.8.5
   CDP-1,2-diisotetradecanoylglycerol (12-methyl-tridecanoyl, iso-C14) + Glycerol 3-phosphate → CMP + H+ + Phosphatidylglycerophosphate (12-methyltridecanoyl, iso-C14)  (cytosol)
   Genes: ECP030529314_RS09595 or ECP030529314_RS12520
   MetaNetX MNXR28718

106. isotetradecanoyl-Phosphatidylglycerophosphate phosphohydrolase, EC 3.1.3.27
   H2O + Phosphatidylglycerophosphate (12-methyltridecanoyl, iso-C14) → Phosphatidylglycerol (12-methyltridecanoyl, iso-C14) + phosphate  (cytosol)
   Genes: ECP030529314_RS04010 or ECP030529314_RS09080
   MetaNetX MNXR28724

107. isotetradecanoyl-CDPdiacylglycerol-serine O-phosphatidyltransferase, EC 2.7.8.8
   CDP-1,2-diisotetradecanoylglycerol (12-methyl-tridecanoyl, iso-C14) + L-serine → CMP + H+ + Phosphatidylserine (12-methyl-tridecanoyl, iso-C14)  (cytosol)
   Genes: ECP030529314_RS16450
   MetaNetX MNXR28685

108. isotetradecanoyl-phosphatidylserine decarboxylase, EC 4.1.1.65
   H+ + Phosphatidylserine (12-methyl-tridecanoyl, iso-C14) → CO2 + Phosphatidylethanolamine (12-methyl-tridecanoyl, iso-C14)  (cytosol)
   Genes: ECP030529314_RS24695
   MetaNetX MNXR28691

109. isopentadecanoyl-glycerol-3-phosphate O-acyltransferase, EC 2.3.1.15
   Glycerol 3-phosphate + H+ + fa3coa,Iso-C15:0 CoA Isopentadecanoyl-CoA → 1-isopentadecanoyl-sn-glycerol 3-phosphate (13-methyl-tetradecanoyl, iso-C15) + CoA  (cytosol)
   Genes: ECP030529314_RS24085 or (ECP030529314_RS07580 and ECP030529314_RS19455)
   MetaNetX MNXR28665

110. isopentadecanoyl-1-acylglycerol-3-phosphate O-acyltransferase, EC 2.3.1.51
   1-isopentadecanoyl-sn-glycerol 3-phosphate (13-methyl-tetradecanoyl, iso-C15) + fa3coa,Iso-C15:0 CoA Isopentadecanoyl-CoA → CoA + H+ + 1,2-diisopentadecanoyl-sn-glycerol 3-phosphate (13-methyl-tetradecanoyl, iso-C15)  (cytosol)
   Genes: ECP030529314_RS19250
   MetaNetX MNXR28674

111. isopentadecanoyl-phosphatidate cytidylyltransferase, EC 2.7.7.41
   CTP + H+ + 1,2-diisopentadecanoyl-sn-glycerol 3-phosphate (13-methyl-tetradecanoyl, iso-C15) → CDP-1,2-diisopentadecanoylglycerol (13-methyl-tetradecanoyl, iso-C15) + Diphosphate  (cytosol)
   Genes: ECP030529314_RS09600 or ECP030529314_RS02765
   MetaNetX MNXR80504

112. isopentadecanoyl-CDPdiacylglycerolsn-glycerol-3-phosphate 3-phosphatidyltransferase, EC 2.7.8.5
   CDP-1,2-diisopentadecanoylglycerol (13-methyl-tetradecanoyl, iso-C15) + Glycerol 3-phosphate → CMP + H+ + Phosphatidylglycerophosphate (13-methyltetradecanoyl, iso-C15)  (cytosol)
   Genes: ECP030529314_RS12520 or ECP030529314_RS09595
   MetaNetX MNXR28719

113. isopentadecanoyl-Phosphatidylglycerophosphate phosphohydrolase, EC 3.1.3.27
   H2O + Phosphatidylglycerophosphate (13-methyltetradecanoyl, iso-C15) → Phosphatidylglycerol (13-methyltetradecanoyl, iso-C15) + phosphate  (cytosol)
   Genes: ECP030529314_RS04010 or ECP030529314_RS09080
   MetaNetX MNXR28725

114. isopentadecanoyl-CDPdiacylglycerol-serine O-phosphatidyltransferase, EC 2.7.8.8
   CDP-1,2-diisopentadecanoylglycerol (13-methyl-tetradecanoyl, iso-C15) + L-serine → CMP + H+ + Phosphatidylserine (13-methyl-tetradecanoyl, iso-C15)  (cytosol)
   Genes: ECP030529314_RS16450
   MetaNetX MNXR28686

115. isopentadecanoyl-phosphatidylserine decarboxylase, EC 4.1.1.65
   H+ + Phosphatidylserine (13-methyl-tetradecanoyl, iso-C15) → CO2 + Phosphatidylethanolamine (13-methyl-tetradecanoyl, iso-C15)  (cytosol)
   Genes: ECP030529314_RS24695
   MetaNetX MNXR28692

116. isohexadecanoyl-glycerol-3-phosphate O-acyltransferase, EC 2.3.1.15
   Glycerol 3-phosphate + H+ + fa6coa,Iso-C16:0 CoA Isohexadecanoyl-CoA → 1-isohexadecanoyl-sn-glycerol 3-phosphate (14-methyl-pentadecanoyl, iso-C16) + CoA  (cytosol)
   Genes: ECP030529314_RS24085 or (ECP030529314_RS07580 and ECP030529314_RS19455)
   MetaNetX MNXR28667

117. isohexadecanoyl-1-acylglycerol-3-phosphate O-acyltransferase, EC 2.3.1.51
   1-isohexadecanoyl-sn-glycerol 3-phosphate (14-methyl-pentadecanoyl, iso-C16) + fa6coa,Iso-C16:0 CoA Isohexadecanoyl-CoA → CoA + H+ + 1,2-diisohexadecanoyl-sn-glycerol 3-phosphate (14-methyl-pentadecanoyl, iso-C16)  (cytosol)
   Genes: ECP030529314_RS19250
   MetaNetX MNXR28676

118. isohexadecanoyl-phosphatidate cytidylyltransferase, EC 2.7.7.41
   CTP + H+ + 1,2-diisohexadecanoyl-sn-glycerol 3-phosphate (14-methyl-pentadecanoyl, iso-C16) → CDP-1,2-diisohexadecanoylglycerol (14-methyl-pentadecanoyl, iso-C16) + Diphosphate  (cytosol)
   Genes: ECP030529314_RS09600 or ECP030529314_RS02765
   MetaNetX MNXR80506

119. isohexadecanoyl-CDPdiacylglycerolsn-glycerol-3-phosphate 3-phosphatidyltransferase, EC 2.7.8.5
   CDP-1,2-diisohexadecanoylglycerol (14-methyl-pentadecanoyl, iso-C16) + Glycerol 3-phosphate → CMP + H+ + Phosphatidylglycerophosphate (14-methylpentadecanoyl, iso-C16)  (cytosol)
   Genes: ECP030529314_RS12520 or ECP030529314_RS09595
   MetaNetX MNXR28721

120. isohexadecanoyl-Phosphatidylglycerophosphate phosphohydrolase, EC 3.1.3.27
   H2O + Phosphatidylglycerophosphate (14-methylpentadecanoyl, iso-C16) → Phosphatidylglycerol (14-methylpentadecanoyl, iso-C16) + phosphate  (cytosol)
   Genes: ECP030529314_RS04010 or ECP030529314_RS09080
   MetaNetX MNXR28727

121. isohexadecanoyl-CDPdiacylglycerol-serine O-phosphatidyltransferase, EC 2.7.8.8
   CDP-1,2-diisohexadecanoylglycerol (14-methyl-pentadecanoyl, iso-C16) + L-serine → CMP + H+ + Phosphatidylserine (14-methyl-pentadecanoyl, iso-C16)  (cytosol)
   Genes: ECP030529314_RS16450
   MetaNetX MNXR28688

122. isohexadecanoyl-phosphatidylserine decarboxylase, EC 4.1.1.65
   H+ + Phosphatidylserine (14-methyl-pentadecanoyl, iso-C16) → CO2 + Phosphatidylethanolamine (14-methyl-pentadecanoyl, iso-C16)  (cytosol)
   Genes: ECP030529314_RS24695
   MetaNetX MNXR28694

123. isoheptadecanoyl-glycerol-3-phosphate O-acyltransferase, EC 2.3.1.15
   Glycerol 3-phosphate + fa11coa, Iso-C17:0 CoA Isoheptadecanoyl-CoA → 1-isoheptadecanoyl-sn-glycerol 3-phosphate (15-methyl-hexadecanoyl, iso-C17) + CoA  (cytosol)
   Genes: ECP030529314_RS24085 or (ECP030529314_RS07580 and ECP030529314_RS19455)
   MetaNetX MNXR28662

124. isoheptadecanoyl-1-acylglycerol-3-phosphate O-acyltransferase, EC 2.3.1.51
   1-isoheptadecanoyl-sn-glycerol 3-phosphate (15-methyl-hexadecanoyl, iso-C17) + fa11coa, Iso-C17:0 CoA Isoheptadecanoyl-CoA → CoA + 1,2-diisoheptadecanoyl-sn-glycerol 3-phosphate (15-methyl-hexadecanoyl, iso-C17)  (cytosol)
   Genes: ECP030529314_RS19250
   MetaNetX MNXR28672

125. isoheptadecanoyl-phosphatidate cytidylyltransferase, EC 2.7.7.41
   CTP + H+ + 1,2-diisoheptadecanoyl-sn-glycerol 3-phosphate (15-methyl-hexadecanoyl, iso-C17) → CDP-1,2-diisoheptadecanoylglycerol (15-methyl-hexadecanoyl, iso-C17) + Diphosphate  (cytosol)
   Genes: ECP030529314_RS09600 or ECP030529314_RS02765
   MetaNetX MNXR80501

126. isoheptadecanoyl-CDPdiacylglycerolsn-glycerol-3-phosphate 3-phosphatidyltransferase, EC 2.7.8.5
   CDP-1,2-diisoheptadecanoylglycerol (15-methyl-hexadecanoyl, iso-C17) + Glycerol 3-phosphate → CMP + H+ + Phosphatidylglycerophosphate (15-methyl-hexadecanoyl, iso-C17)  (cytosol)
   Genes: ECP030529314_RS12520 or ECP030529314_RS09595
   MetaNetX MNXR28716

127. isoheptadecanoyl-Phosphatidylglycerophosphate phosphohydrolase, EC 3.1.3.27
   H2O + Phosphatidylglycerophosphate (15-methyl-hexadecanoyl, iso-C17) → Phosphatidylglycerol (15-methyl-hexadecanoyl, iso-C17) + phosphate  (cytosol)
   Genes: ECP030529314_RS04010 or ECP030529314_RS09080
   MetaNetX MNXR28722

128. isoheptadecanoyl-CDPdiacylglycerol-serine O-phosphatidyltransferase, EC 2.7.8.8
   CDP-1,2-diisoheptadecanoylglycerol (15-methyl-hexadecanoyl, iso-C17) + L-serine → CMP + H+ + Phosphatidylserine (15-methyl-hexadecanoyl, iso-C17)  (cytosol)
   Genes: ECP030529314_RS16450
   MetaNetX MNXR28683

129. isoheptadecanoyl-phosphatidylserine decarboxylase, EC 4.1.1.65
   H+ + Phosphatidylserine (15-methyl-hexadecanoyl, iso-C17) → CO2 + Phosphatidylethanolamine (15-methyl-hexadecanoyl, iso-C17)  (cytosol)
   Genes: ECP030529314_RS24695
   MetaNetX MNXR28689

130. Glycerol-3-Phosphate Dehydrogenase (NAD), EC 1.1.1.94
   Glycerol 3-phosphate + NAD+ ⇌ Dihydroxyacetone phosphate + H+ + NADH  (cytosol)
   Genes: ECP030529314_RS22125
   MetaNetX MNXR2438

131. Alkaline Phosphatase, EC 3.1.3.1
   Dihydroxyacetone phosphate + H2O → glycerone + phosphate  (cytosol)
   Genes: ECP030529314_RS03830
   MetaNetX MNXR662

132. glycerol-3-phosphate dehydrogenase (NADP), EC 1.1.1.94
   Glycerol 3-phosphate + NADP+ → Dihydroxyacetone phosphate + H+ + NADPH  (cytosol)
   Genes: ECP030529314_RS22125
   Rhea 11099; KEGG R00844; MetaNetX MNXR99877

133. glycerol-3-phosphate dehydrogenase (ubiquinone-8), EC 1.1.99.5
   Glycerol 3-phosphate + Ubiquinone-8 → Dihydroxyacetone phosphate + Ubiquinol-8  (cytosol)
   Genes: ECP030529314_RS21040 or (ECP030529314_RS14790 and ECP030529314_RS14795)
   MetaNetX MNXR69074

134. glycerol-3-phosphate dehydrogenase (menaquinone-8), EC 1.1.99.5
   Glycerol 3-phosphate + Menaquinone 8 → Dihydroxyacetone phosphate + Menaquinol 8  (cytosol)
   Genes: ECP030529314_RS21040 or (ECP030529314_RS14790 and ECP030529314_RS14795)
   MetaNetX MNXR26706

135. glycerol-3-phosphate dehydrogenase (demethylmenaquinone-8), EC 1.1.99.5
   2-Demethylmenaquinone 8 + Glycerol 3-phosphate → 2-Demethylmenaquinol 8 + Dihydroxyacetone phosphate  (cytosol)
   Genes: ECP030529314_RS21040 or (ECP030529314_RS14790 and ECP030529314_RS14795)
   MetaNetX MNXR69075

136. glycerol 3 phosphate dehydrogenase FAD irreversible
   FAD + Glycerol 3-phosphate → Dihydroxyacetone phosphate + FADH2  (cytosol)
   Genes: ECP030529314_RS14795 or ECP030529314_RS21040 or ECP030529314_RS14790

137. Phosphatidylserine syntase (n-C14:0), EC 2.7.8.8
   CDP-1,2-ditetradecanoylglycerol + L-serine → CMP + H+ + phosphatidylserine (ditetradecanoyl, n-C14:0)  (cytosol)
   Genes: ECP030529314_RS16450
   MetaNetX MNXR69813

138. Phosphatidylserine decarboxylase (n-C14:0), EC 4.1.1.65
   H+ + phosphatidylserine (ditetradecanoyl, n-C14:0) → CO2 + phosphatidylethanolamine (ditetradecanoyl, n-C14:0)  (cytosol)
   Genes: ECP030529314_RS24695
   MetaNetX MNXR69802

139. 6-carboxyhexanoate-CoA ligase, EC 6.2.1.14
   ATP + CoA + Pimelate → AMP + Pimeloyl-CoA + Diphosphate  (cytosol)
   MetaNetX MNXR1141

140. diacylglycerol kinase (n-C12:0), EC 2.7.1.107
   1,2-Diacyl-sn-glycerol (didodecanoyl, n-C12:0) + ATP → ADP + H+ + 1,2-didodecanoyl-sn-glycerol 3-phosphate  (cytosol)
   Genes: ECP030529314_RS24090
   MetaNetX MNXR94179

141. diacylglycerol kinase (n-C14:0), EC 2.7.1.107
   1,2-Diacyl-sn-glycerol (ditetradecanoyl, n-C14:0) + ATP → ADP + H+ + 1,2-ditetradecanoyl-sn-glycerol 3-phosphate  (cytosol)
   Genes: ECP030529314_RS24090
   MetaNetX MNXR94180

142. diacylglycerol kinase (n-C14:1), EC 2.7.1.107
   1,2-Diacyl-sn-glycerol (ditetradec-7-enoyl, n-C14:1) + ATP → ADP + H+ + 1,2-ditetradec-7-enoyl-sn-glycerol 3-phosphate  (cytosol)
   Genes: ECP030529314_RS24090
   MetaNetX MNXR94181

143. diacylglycerol kinase (n-C16:0), EC 2.7.1.107
   1,2-Diacyl-sn-glycerol (dihexadecanoyl, n-C16:0) + ATP → ADP + H+ + 1,2-dihexadecanoyl-sn-glycerol 3-phosphate  (cytosol)
   Genes: ECP030529314_RS24090
   MetaNetX MNXR82117

144. diacylglycerol kinase (n-C16:1), EC 2.7.1.107
   1,2-Diacyl-sn-glycerol (dihexadec-9-enoyl, n-C16:1) + ATP → ADP + H+ + 1,2-dihexadec-9-enoyl-sn-glycerol 3-phosphate  (cytosol)
   Genes: ECP030529314_RS24090
   MetaNetX MNXR94182

145. diacylglycerol kinase (n-C18:0), EC 2.7.1.107
   1,2-Diacyl-sn-glycerol (dioctadecanoyl, n-C18:0) + ATP → ADP + H+ + 1,2-dioctadecanoyl-sn-glycerol 3-phosphate  (cytosol)
   Genes: ECP030529314_RS24090
   MetaNetX MNXR94183

146. diacylglycerol kinase (n-C18:1), EC 2.7.1.107
   1,2-Diacyl-sn-glycerol (dioctadec-11-enoyl, n-C18:1) + ATP → ADP + H+ + 1,2-dioctadec-11-enoyl-sn-glycerol 3-phosphate  (cytosol)
   Genes: ECP030529314_RS24090
   MetaNetX MNXR94184

147. Glycerophosphodiester Phosphodiesterase (Glycerophosphocholine), EC 3.1.4.2, 3.1.4.46
   sn-Glycero-3-phosphocholine + H2O → Choline + Glycerol 3-phosphate + H+  (cytosol)
   Genes: ECP030529314_RS21155 or ECP030529314_RS14780
   Rhea 16064; KEGG R01030; MetaNetX MNXR100410

148. anteisoheptadecanoyl-Diacylglycerol kinase, EC 2.7.1.107
   1,2-Dianteisoheptadecanoyl-sn-glycerol + ATP → ADP + H+ + 1,2-dianteisoheptadecanoyl-sn-glycerol 3-phosphate (14-methyl-hexadecanoyl, anteiso-C17)  (cytosol)
   Genes: ECP030529314_RS24090
   MetaNetX MNXR28711

149. anteisopentadecanoyl-Diacylglycerol kinase, EC 2.7.1.107
   1,2-Dianteisopentadecanoyl-sn-glycerol + ATP → ADP + H+ + 1,2-dianteisopentadecanoyl-sn-glycerol 3-phosphate (12-methyl-tetradecanoyl, anteiso-C15)  (cytosol)
   Genes: ECP030529314_RS24090
   MetaNetX MNXR28714

150. isoheptadecanoyl-Diacylglycerol kinase, EC 2.7.1.107
   1,2-Diisoheptadecanoyl-sn-glycerol + ATP → ADP + H+ + 1,2-diisoheptadecanoyl-sn-glycerol 3-phosphate (15-methyl-hexadecanoyl, iso-C17)  (cytosol)
   Genes: ECP030529314_RS24090
   MetaNetX MNXR28710

151. isohexadecanoyl-Diacylglycerol kinase, EC 2.7.1.107
   1,2-Diisohexadecanoyl-sn-glycerol + ATP → ADP + H+ + 1,2-diisohexadecanoyl-sn-glycerol 3-phosphate (14-methyl-pentadecanoyl, iso-C16)  (cytosol)
   Genes: ECP030529314_RS24090
   MetaNetX MNXR28715

152. isopentadecanoyl-Diacylglycerol kinase, EC 2.7.1.107
   1,2-Diisopentadecanoyl-sn-glycerol + ATP → ADP + H+ + 1,2-diisopentadecanoyl-sn-glycerol 3-phosphate (13-methyl-tetradecanoyl, iso-C15)  (cytosol)
   Genes: ECP030529314_RS24090
   MetaNetX MNXR28713

153. isotetradecanoyl-Diacylglycerol kinase, EC 2.7.1.107
   1,2-Diisotetradecanoyl-sn-glycerol + ATP → ADP + H+ + 1,2-diisotetradecanoyl-sn-glycerol 3-phosphate (12-methyl-tridecanoyl, iso-C14)  (cytosol)
   Genes: ECP030529314_RS24090
   MetaNetX MNXR28712

154. Lysophospholipase L1 (2-acylglycerophosphoethanolamine, n-C12:0), EC 3.1.1.5
   1-Acyl-sn-glycero-3-phosphoethanolamine (n-C12:0) + H2O → laurate + sn-Glycero-3-phosphoethanolamine + H+  (cytosol)
   Genes: ECP030529314_RS23295
   MetaNetX MNXR94194

155. Glycerophosphodiester phosphodiesterase (Glycerophosphoethanolamine), EC 3.1.4.46
   sn-Glycero-3-phosphoethanolamine + H2O → Ethanolamine + Glycerol 3-phosphate + H+  (cytosol)
   Genes: ECP030529314_RS21155 or ECP030529314_RS14780
   MetaNetX MNXR2803

156. Lysophospholipase L1 (2-acylglycerophosphoethanolamine, n-C14:0), EC 3.1.1.5
   1-Acyl-sn-glycero-3-phosphoethanolamine (n-C14:0) + H2O → sn-Glycero-3-phosphoethanolamine + H+ + tetradecanoate (n-C14:0)  (cytosol)
   Genes: ECP030529314_RS23295
   MetaNetX MNXR3277

157. Lysophospholipase L1 (2-acylglycerophosphoethanolamine, n-C14:1), EC 3.1.1.5
   1-Acyl-sn-glycero-3-phosphoethanolamine (n-C14:1) + H2O → sn-Glycero-3-phosphoethanolamine + H+ + tetradecenoate (n-C14:1)  (cytosol)
   Genes: ECP030529314_RS23295
   MetaNetX MNXR94195

158. Lysophospholipase L1 (2-acylglycerophosphoethanolamine, n-C16:0), EC 3.1.1.5
   1-Acyl-sn-glycero-3-phosphoethanolamine (n-C16:0) + H2O → sn-Glycero-3-phosphoethanolamine + H+ + Hexadecanoate (n-C16:0)  (cytosol)
   Genes: ECP030529314_RS23295
   MetaNetX MNXR3279

159. Lysophospholipase L1 (2-acylglycerophosphoethanolamine, n-C16:1), EC 3.1.1.5
   1-Acyl-sn-glycero-3-phosphoethanolamine (n-C16:1) + H2O → sn-Glycero-3-phosphoethanolamine + H+ + Hexadecenoate (n-C16:1)  (cytosol)
   Genes: ECP030529314_RS23295
   MetaNetX MNXR94196

160. Lysophospholipase L1 (2-acylglycerophosphoethanolamine, n-C18:0), EC 3.1.1.5
   1-Acyl-sn-glycero-3-phosphoethanolamine (n-C18:0) + H2O → sn-Glycero-3-phosphoethanolamine + H+ + octadecanoate (n-C18:0)  (cytosol)
   Genes: ECP030529314_RS23295
   MetaNetX MNXR80382

161. Lysophospholipase L1 (2-acylglycerophosphoethanolamine, n-C18:1), EC 3.1.1.5
   1-Acyl-sn-glycero-3-phosphoethanolamine (n-C18:1) + H2O → sn-Glycero-3-phosphoethanolamine + H+ + octadecenoate (n-C18:1)  (cytosol)
   Genes: ECP030529314_RS23295
   MetaNetX MNXR80383

162. Lysophospholipase L1 (2-acylglycerophosphoglycerol, n-C12:0), EC 3.1.1.5
   1-Acyl-sn-glycero-3-phosphoglycerol (n-C12:0) + H2O → laurate + Glycerophosphoglycerol + H+  (cytosol)
   Genes: ECP030529314_RS23295
   MetaNetX MNXR94197

163. Glycerophosphodiester phosphodiesterase (Glycerophosphoglycerol), EC 3.1.4.46
   Glycerophosphoglycerol + H2O → Glycerol 3-phosphate + Glycerol + H+  (cytosol)
   Genes: ECP030529314_RS21155 or ECP030529314_RS14780
   MetaNetX MNXR69183

164. Lysophospholipase L1 (2-acylglycerophosphoglycerol, n-C14:0), EC 3.1.1.5
   1-Acyl-sn-glycero-3-phosphoglycerol (n-C14:0) + H2O → Glycerophosphoglycerol + H+ + tetradecanoate (n-C14:0)  (cytosol)
   Genes: ECP030529314_RS23295
   MetaNetX MNXR94198

165. Lysophospholipase L1 (2-acylglycerophosphoglycerol, n-C14:1), EC 3.1.1.5
   1-Acyl-sn-glycero-3-phosphoglycerol (n-C14:1) + H2O → Glycerophosphoglycerol + H+ + tetradecenoate (n-C14:1)  (cytosol)
   Genes: ECP030529314_RS23295
   MetaNetX MNXR94199

166. Lysophospholipase L1 (2-acylglycerophosphoglycerol, n-C16:0), EC 3.1.1.5
   1-Acyl-sn-glycero-3-phosphoglycerol (n-C16:0) + H2O → Glycerophosphoglycerol + H+ + Hexadecanoate (n-C16:0)  (cytosol)
   Genes: ECP030529314_RS23295
   MetaNetX MNXR94200

167. Lysophospholipase L1 (2-acylglycerophosphoglycerol, n-C16:1), EC 3.1.1.5
   1-Acyl-sn-glycero-3-phosphoglycerol (n-C16:1) + H2O → Glycerophosphoglycerol + H+ + Hexadecenoate (n-C16:1)  (cytosol)
   Genes: ECP030529314_RS23295
   MetaNetX MNXR94201

168. Lysophospholipase L1 (2-acylglycerophosphoglycerol, n-C18:0), EC 3.1.1.5
   1-Acyl-sn-glycero-3-phosphoglycerol (n-C18:0) + H2O → Glycerophosphoglycerol + H+ + octadecanoate (n-C18:0)  (cytosol)
   Genes: ECP030529314_RS23295
   MetaNetX MNXR94202

169. Lysophospholipase L1 (2-acylglycerophosphoglycerol, n-C18:1), EC 3.1.1.5
   1-Acyl-sn-glycero-3-phosphoglycerol (n-C18:1) + H2O → Glycerophosphoglycerol + H+ + octadecenoate (n-C18:1)  (cytosol)
   Genes: ECP030529314_RS23295
   MetaNetX MNXR69346

170. Lysophospholipase L2 (2-acylglycerophosphotidate, n-C12:0), EC 3.1.1.5
   2-dodecanoyl-sn-glycerol 3-phosphate + H2O → laurate + Glycerol 3-phosphate + 2 H+  (cytosol)
   Genes: ECP030529314_RS23295
   MetaNetX MNXR69347

171. Lysophospholipase L2 (2-acylglycerophosphotidate, n-C14:0), EC 3.1.1.5
   2-tetradecanoyl-sn-glycerol 3-phosphate + H2O → Glycerol 3-phosphate + 2 H+ + tetradecanoate (n-C14:0)  (cytosol)
   Genes: ECP030529314_RS23295
   MetaNetX MNXR69348

172. Lysophospholipase L2 (2-acylglycerophosphotidate, n-C14:1), EC 3.1.1.5
   2-tetradec-7-enoyl-sn-glycerol 3-phosphate + H2O → Glycerol 3-phosphate + 2 H+ + tetradecenoate (n-C14:1)  (cytosol)
   Genes: ECP030529314_RS23295
   MetaNetX MNXR69349

173. Lysophospholipase L2 (2-acylglycerophosphotidate, n-C16:0), EC 3.1.1.5
   2-hexadecanoyl-sn-glycerol 3-phosphate + H2O → Glycerol 3-phosphate + 2 H+ + Hexadecanoate (n-C16:0)  (cytosol)
   Genes: ECP030529314_RS23295
   MetaNetX MNXR83224

174. Lysophospholipase L2 (2-acylglycerophosphotidate, n-C16:1), EC 3.1.1.5
   2-hexadec-9-enoyl-sn-glycerol 3-phosphate + H2O → Glycerol 3-phosphate + 2 H+ + Hexadecenoate (n-C16:1)  (cytosol)
   Genes: ECP030529314_RS23295
   MetaNetX MNXR80385

175. Lysophospholipase L2 (2-acylglycerophosphotidate, n-C18:0), EC 3.1.1.5
   2-octadecanoyl-sn-glycerol 3-phosphate + H2O → Glycerol 3-phosphate + 2 H+ + octadecanoate (n-C18:0)  (cytosol)
   Genes: ECP030529314_RS23295
   MetaNetX MNXR83225

176. Lysophospholipase L2 (2-acylglycerophosphotidate, n-C18:1), EC 3.1.1.5
   2-octadec-11-enoyl-sn-glycerol 3-phosphate + H2O → Glycerol 3-phosphate + 2 H+ + octadecenoate (n-C18:1)  (cytosol)
   Genes: ECP030529314_RS23295
   MetaNetX MNXR69352

177. Lysophospholipase L2 (2-acylglycerophosphoethanolamine, n-C12:0), EC 3.1.1.5
   2-Acyl-sn-glycero-3-phosphoethanolamine (n-C12:0) + H2O → laurate + sn-Glycero-3-phosphoethanolamine + H+  (cytosol)
   Genes: ECP030529314_RS23295
   MetaNetX MNXR94217

178. Lysophospholipase L2 (2-acylglycerophosphoethanolamine, n-C14:0), EC 3.1.1.5
   2-Acyl-sn-glycero-3-phosphoethanolamine (n-C14:0) + H2O → sn-Glycero-3-phosphoethanolamine + H+ + tetradecanoate (n-C14:0)  (cytosol)
   Genes: ECP030529314_RS23295
   MetaNetX MNXR3312

179. Lysophospholipase L2 (2-acylglycerophosphoethanolamine, n-C14:1), EC 3.1.1.5
   2-Acyl-sn-glycero-3-phosphoethanolamine (n-C14:1) + H2O → sn-Glycero-3-phosphoethanolamine + H+ + tetradecenoate (n-C14:1)  (cytosol)
   Genes: ECP030529314_RS23295
   MetaNetX MNXR94218

180. Lysophospholipase L2 (2-acylglycerophosphoethanolamine, n-C16:0), EC 3.1.1.5
   2-Acyl-sn-glycero-3-phosphoethanolamine (n-C16:0) + H2O → sn-Glycero-3-phosphoethanolamine + H+ + Hexadecanoate (n-C16:0)  (cytosol)
   Genes: ECP030529314_RS23295
   MetaNetX MNXR69370

181. Lysophospholipase L2 (2-acylglycerophosphoethanolamine, n-C16:1), EC 3.1.1.5
   2-Acyl-sn-glycero-3-phosphoethanolamine (n-C16:1) + H2O → sn-Glycero-3-phosphoethanolamine + H+ + Hexadecenoate (n-C16:1)  (cytosol)
   Genes: ECP030529314_RS23295
   MetaNetX MNXR94219

182. Lysophospholipase L2 (2-acylglycerophosphoethanolamine, n-C18:0), EC 3.1.1.5
   2-Acyl-sn-glycero-3-phosphoethanolamine (n-C18:0) + H2O → sn-Glycero-3-phosphoethanolamine + H+ + octadecanoate (n-C18:0)  (cytosol)
   Genes: ECP030529314_RS23295
   MetaNetX MNXR69371

183. Lysophospholipase L2 (2-acylglycerophosphoethanolamine, n-C18:1), EC 3.1.1.5
   2-Acyl-sn-glycero-3-phosphoethanolamine (n-C18:1) + H2O → sn-Glycero-3-phosphoethanolamine + H+ + octadecenoate (n-C18:1)  (cytosol)
   Genes: ECP030529314_RS23295
   MetaNetX MNXR94220

184. Lysophospholipase L2 (2-acylglycerophosphoglycerol, n-C12:0), EC 3.1.1.5
   2-Acyl-sn-glycero-3-phosphoglycerol (n-C12:0) + H2O → laurate + Glycerophosphoglycerol + H+  (cytosol)
   Genes: ECP030529314_RS23295
   MetaNetX MNXR94221

185. Lysophospholipase L2 (2-acylglycerophosphoglycerol, n-C14:0), EC 3.1.1.5
   2-Acyl-sn-glycero-3-phosphoglycerol (n-C14:0) + H2O → Glycerophosphoglycerol + H+ + tetradecanoate (n-C14:0)  (cytosol)
   Genes: ECP030529314_RS23295
   MetaNetX MNXR94222

186. Lysophospholipase L2 (2-acylglycerophosphoglycerol, n-C14:1), EC 3.1.1.5
   2-Acyl-sn-glycero-3-phosphoglycerol (n-C14:1) + H2O → Glycerophosphoglycerol + H+ + tetradecenoate (n-C14:1)  (cytosol)
   Genes: ECP030529314_RS23295
   MetaNetX MNXR94223

187. Lysophospholipase L2 (2-acylglycerophosphoglycerol, n-C16:0), EC 3.1.1.5
   2-Acyl-sn-glycero-3-phosphoglycerol (n-C16:0) + H2O → Glycerophosphoglycerol + H+ + Hexadecanoate (n-C16:0)  (cytosol)
   Genes: ECP030529314_RS23295
   MetaNetX MNXR94224

188. Lysophospholipase L2 (2-acylglycerophosphoglycerol, n-C16:1), EC 3.1.1.5
   2-Acyl-sn-glycero-3-phosphoglycerol (n-C16:1) + H2O → Glycerophosphoglycerol + H+ + Hexadecenoate (n-C16:1)  (cytosol)
   Genes: ECP030529314_RS23295
   MetaNetX MNXR94225

189. Lysophospholipase L2 (2-acylglycerophosphoglycerol, n-C18:0), EC 3.1.1.5
   2-Acyl-sn-glycero-3-phosphoglycerol (n-C18:0) + H2O → Glycerophosphoglycerol + H+ + octadecanoate (n-C18:0)  (cytosol)
   Genes: ECP030529314_RS23295
   MetaNetX MNXR94226

190. Lysophospholipase L2 (2-acylglycerophosphoglycerol, n-C18:1), EC 3.1.1.5
   2-Acyl-sn-glycero-3-phosphoglycerol (n-C18:1) + H2O → Glycerophosphoglycerol + H+ + octadecenoate (n-C18:1)  (cytosol)
   Genes: ECP030529314_RS23295
   MetaNetX MNXR94227